Glycine, serine and threonine metabolism - Corynebacterium diphtheriae HC04
KEGG pathway cda00260
Organism: Corynebacterium diphtheriae HC04 (Prokaryotes > Bacteria > Actinomycetota > Corynebacterium)
The steps and any description are KEGG's general ones. This genome's genes are matched to them by orthology.
Class: Metabolism > Amino acid metabolism

[Threonine biosynthesis, aspartate => homoserine => threonine (module M00018, complete in this genome)]
Step 1: L-Aspartate => 4-Phospho-L-aspartate. ATP + L-Aspartate <=> ADP + 4-Phospho-L-aspartate (R00480, EC 2.7.2.4). Catalysed by aspartate kinase: lysC (CDHC04_0193).
Step 2: 4-Phospho-L-aspartate => L-Aspartate 4-semialdehyde. L-Aspartate 4-semialdehyde + Orthophosphate + NADP+ <=> 4-Phospho-L-aspartate + NADPH + H+ (R02291, EC 1.2.1.11). Catalysed by aspartate-semialdehyde dehydrogenase: CDHC04_0195.
Step 3: L-Aspartate 4-semialdehyde <=> L-Homoserine. L-Homoserine + NAD+ <=> L-Aspartate 4-semialdehyde + NADH + H+ (R01773, EC 1.1.1.3). Catalysed by homoserine dehydrogenase: hom (CDHC04_0951). Alternatively: L-Homoserine + NADP+ <=> L-Aspartate 4-semialdehyde + NADPH + H+ (R01775, EC 1.1.1.3). Catalysed by homoserine dehydrogenase: hom.
Step 4: L-Homoserine => O-Phospho-L-homoserine. ATP + L-Homoserine <=> ADP + O-Phospho-L-homoserine (R01771, EC 2.7.1.39). Catalysed by homoserine kinase: thrB (CDHC04_0952).
Step 5: O-Phospho-L-homoserine => L-Threonine. O-Phospho-L-homoserine + H2O <=> L-Threonine + Orthophosphate (R01466, EC 4.2.3.1). Catalysed by threonine synthase: thrC (CDHC04_1564).

[Serine biosynthesis, glycerate-3P => serine (module M00020, complete in this genome)]
Step 1: 3-Phospho-D-glycerate <=> 3-Phosphonooxypyruvate. 3-Phospho-D-glycerate + NAD+ <=> 3-Phosphonooxypyruvate + NADH + H+ (R01513, EC 1.1.1.95). Catalysed by D-3-phosphoglycerate dehydrogenase / 2-oxoglutarate reductase: serA (CDHC04_1021).
Step 2: 3-Phosphonooxypyruvate <=> O-Phospho-L-serine. O-Phospho-L-serine + 2-Oxoglutarate <=> 3-Phosphonooxypyruvate + L-Glutamate (R04173, EC 2.6.1.52). Catalysed by phosphoserine aminotransferase: serC (CDHC04_0712).
Step 3: O-Phospho-L-serine => L-Serine. O-Phospho-L-serine + H2O <=> L-Serine + Orthophosphate (R00582, EC 3.1.3.3). Catalysed by phosphoserine phosphatase: serB (CDHC04_1750).

[Betaine biosynthesis, choline => betaine (module M00555, complete in this genome)]
Step 1: Choline => Betaine aldehyde. Choline + Acceptor <=> Betaine aldehyde + Reduced acceptor (R01025, EC 1.1.99.1). Catalysed by choline dehydrogenase: betA (CDHC04_2118).
Step 2: Betaine aldehyde => Betaine. Betaine aldehyde + NAD+ + H2O <=> Betaine + NADH + 2 H+ (R02565, EC 1.2.1.8). Catalysed by betaine-aldehyde dehydrogenase: gbsA (CDHC04_2116). Alternatively: Betaine aldehyde + NADP+ + H2O <=> Betaine + NADPH + 2 H+ (R02566, EC 1.2.1.8). Catalysed by betaine-aldehyde dehydrogenase: gbsA.

[Further reactions]
* Glycine <=> L-Serine. 5,10-Methylenetetrahydrofolate + Glycine + H2O <=> Tetrahydrofolate + L-Serine (R00945, EC 2.1.2.1). Catalysed by glycine hydroxymethyltransferase: glyA (CDHC04_0847).
* L-Serine => Pyruvate. L-Serine <=> Pyruvate + Ammonia (R00220, EC 4.3.1.17, 4.3.1.19). Catalysed by L-serine dehydratase: sdaA (CDHC04_0396), sdaB (CDHC04_1267); threonine dehydratase: ilvA (CDHC04_1492).
* Dihydrolipoylprotein => Lipoylprotein. Dihydrolipoylprotein + NAD+ <=> Lipoylprotein + NADH + H+ (R03815, EC 1.8.1.4). Catalysed by dihydrolipoyl dehydrogenase: lpd (CDHC04_0278).
* L-Threonine => 2-Oxobutanoate. L-Threonine <=> 2-Oxobutanoate + Ammonia (R00996, EC 4.3.1.19). Catalysed by threonine dehydratase: ilvA.
* L-Serine => L-Tryptophan. L-Serine + Indoleglycerol phosphate <=> L-Tryptophan + D-Glyceraldehyde 3-phosphate + H2O (R02722, EC 4.2.1.20). Catalysed by tryptophan synthase alpha chain: trpA (CDHC04_2259); tryptophan synthase beta chain: trpB1 (CDHC04_2250), trpB2 (CDHC04_2258).
* D-Glycerate => 2-Phospho-D-glycerate. D-Glycerate + ATP <=> 2-Phospho-D-glycerate + ADP (R08572, EC 2.7.1.165). Catalysed by glycerate 2-kinase: CDHC04_1461.
* 2-Phospho-D-glycerate <=> 3-Phospho-D-glycerate (R01518, EC 5.4.2.11). Catalysed by 2,3-bisphosphoglycerate-dependent phosphoglycerate mutase: gpmA (CDHC04_0299).

[Modules complete in this genome]
* Serine biosynthesis, glycerate-3P => serine (M00020)
* Threonine biosynthesis, aspartate => homoserine => threonine (M00018)
* Betaine biosynthesis, choline => betaine (M00555)
